Cardiolipin Biosynthesis CL(8:0/8:0/8:0/19:0) (SMP0288602)

Organism: Homo sapiens
Category: Metabolite Pathway / Metabolic

Summary:
Cardiolipin (CL) is an important component of the inner mitochondrial membrane where it constitutes about 20% of the total lipid composition. It is essential for the optimal function of numerous enzymes that are involved in mitochondrial energy metabolism (Wikipedia). Cardiolipin biosynthesis occurs mainly in the mitochondria, but there also exists an alternative synthesis route for CDP-diacylglycerol that takes place in the endoplasmic reticulum. This second route may supplement this pathway. All membrane-localized enzymes are coloured dark green in the image. First, dihydroxyacetone phosphate (or glycerone phosphate) from glycolysis is used by the cytosolic enzyme glycerol-3-phosphate dehydrogenase [NAD(+)] to synthesize sn-glycerol 3-phosphate. Second, the mitochondrial outer membrane enzyme glycerol-3-phosphate acyltransferase esterifies an acyl-group to the sn-1 position of sn-glycerol 3-phosphate to form 1-acyl-sn-glycerol 3-phosphate (lysophosphatidic acid or LPA). Third, the enzyme 1-acyl-sn-glycerol-3-phosphate acyltransferase converts LPA into phosphatidic acid (PA or 1,2-diacyl-sn-glycerol 3-phosphate) by esterifying an acyl-group to the sn-2 position of the glycerol backbone. PA is then transferred to the inner mitochondrial membrane to continue cardiolipin synthesis. Fourth, magnesium-dependent phosphatidate cytidylyltransferase catalyzes the conversion of PA into CDP-diacylglycerol. Fifth, CDP-diacylglycerol--glycerol-3-phosphate 3-phosphatidyltransferase synthesizes phosphatidylglycerophosphate (PGP). Sixth, phosphatidylglycerophosphatase and protein-tyrosine phosphatase dephosphorylates PGP to form phosphatidylglycerol (PG). Last, cardiolipin synthase catalyzes the synthesis of cardiolipin by transferring a phosphatidyl group from a second CDP-diacylglycerol to PG. It requires a divalent metal cation cofactor.

Proteins:
Glycerol-3-phosphate dehydrogenase [NAD(+)], cytoplasmic (GPD1, P21695); 1-Acyl-sn-glycerol-3-phosphate acyltransferase epsilon (AGPAT5, Q9NUQ2); Phosphatidate cytidylyltransferase 2 (CDS2, O95674); CDP-diacylglycerol--glycerol-3-phosphate 3-phosphatidyltransferase, mitochondrial (PGS1, Q32NB8); Phosphatidylglycerophosphatase and protein-tyrosine phosphatase 1 (PTPMT1, Q8WUK0); Cardiolipin synthase (CRLS1, Q9UJA2); Glycerol-3-phosphate acyltransferase

Genes in the diagram:
GPAM

Metabolites:
Coenzyme A; Cytidine monophosphate; Cytidine triphosphate; Dihydroxyacetone phosphate; Glycerol 3-phosphate; Hydrogen Ion; LysoPA(8:0/0:0); NAD; NADH; Octanoyl-CoA; PA(8:0/8:0); PG(16:0/16:0); Phosphate; Pyrophosphate; Water

Reactions among these elements:
1. Dihydroxyacetone phosphate + NADH => Glycerol 3-phosphate + NAD; enzyme: Glycerol-3-phosphate dehydrogenase [NAD(+)], cytoplasmic (GPD1)
2. Octanoyl-CoA + Glycerol 3-phosphate => Coenzyme A + LysoPA(8:0/0:0); enzyme: Glycerol-3-phosphate acyltransferase (GPAM)
3. LysoPA(8:0/0:0) + Octanoyl-CoA => Coenzyme A + PA(8:0/8:0); enzyme: 1-Acyl-sn-glycerol-3-phosphate acyltransferase epsilon

References:
PMID 16678169, PMID 21173190, PMID 22409430, PMID 18238778, PMID 24549054, PMID 7772607, PMID 14702039, PMID 17974005